EMBL GEMs Clostridium hylemonae DSM 15053: Cysteine Metabolism
Organism: Clostridium hylemonae DSM 15053
10 reactions and 10 genes.
The model file names no subsystems; reactions are grouped by the subsystem or pathway that their identifiers have in BiGG, VMH, KEGG or MetaCyc, so a group may be only a fragment of its pathway.

reaction | equation | compartment | EC | gene rule | PMID
Alanyl aminopeptidase (cys-gly) | Cys-Gly + H2O → L-Cysteine + Glycine | cytosol | 3.4.13.18 | WP_006441461.1 or WP_006442145.1 | -
Cysteine synthase  Thiosulfate | O-Acetyl-L-serine + Reduced thioredoxin + Thiosulfate ⇌ Acetate + L-Cysteine + H+ + Sulfite + Oxidized thioredoxin | cytosol | 2.5.1.47, 2.5.1.49, 4.2.99.8 | WP_006444405.1 | -
Sulfate adenyltransferase | ATP + GTP + H2O + Sulfate → Adenosine 5'-phosphosulfate + GDP + Phosphate + Diphosphate | cytosol | 2.7.7.4 | WP_006443176.1 | -
Adenylyl-sulfate kinase | Adenosine 5'-phosphosulfate + ATP → ADP + H+ + 3'-Phosphoadenylyl sulfate | cytosol | 2.7.1.25 | WP_006442897.1 | -
Phosphoadenylyl-sulfate reductase (thioredoxin) | 3'-Phosphoadenylyl sulfate + Reduced thioredoxin → 2 H+ + Adenosine 3',5'-bisphosphate + Sulfite + Oxidized thioredoxin | cytosol | 1.8.4.8 | WP_006442620.1 or WP_006444357.1 | -
3',5'-bisphosphate nucleotidase | H2O + Adenosine 3',5'-bisphosphate → AMP + Phosphate | cytosol | 3.1.3.7 | - | -
Serine O-acetyltransferase | Acetyl-CoA + L-Serine ⇌ O-Acetyl-L-serine + CoA | cytosol | 2.3.1.30 | WP_006441725.1 | -
Cysteine synthase | O-Acetyl-L-serine + Hydrogen sulfide → Acetate + L-Cysteine + H+ | cytosol | 2.5.1.65 | WP_006441865.1 or WP_006444405.1 | -
Cysteine synthase | O-Acetyl-L-serine + Hydrogen sulfide → Acetate + L-Cysteine | cytosol | 2.5.1.47, 2.5.1.65 | WP_006444405.1 | -
O-acetyl-L-serine sulfhydrylase | O-Acetyl-L-serine + Thiosulfate → Acetate + S-Sulfo-L-cysteine | cytosol | 2.5.1.47 | WP_006443418.1 or WP_006444405.1 | -

Genes: WP_006442897.1, WP_006444405.1, WP_006441461.1, WP_006442145.1, WP_006441865.1, WP_006442620.1, WP_006444357.1, WP_006443176.1, WP_006441725.1, WP_006443418.1